A KEGG organism pathway
Organism: Bartonella sp. JB63 (Prokaryotes > Bacteria > Alphaproteobacteria > Bartonella)
Derived from the reference map by orthology, which does not show that the pathway is active here.

## Reaction sequence 1
1. L-Aspartate => 4-Phospho-L-aspartate. ATP + L-Aspartate <=> ADP + 4-Phospho-L-aspartate (R00480, EC 2.7.2.4). Catalysed by aspartate kinase: BJB63x_009050.
2. 4-Phospho-L-aspartate => L-Aspartate 4-semialdehyde. L-Aspartate 4-semialdehyde + Orthophosphate + NADP+ <=> 4-Phospho-L-aspartate + NADPH + H+ (R02291, EC 1.2.1.11). Catalysed by aspartate-semialdehyde dehydrogenase: BJB63x_003540.
3. L-Aspartate 4-semialdehyde => (2S,4S)-4-Hydroxy-2,3,4,5-tetrahydrodipicolinate. L-Aspartate 4-semialdehyde + Pyruvate <=> (2S,4S)-4-Hydroxy-2,3,4,5-tetrahydrodipicolinate + H2O (R10147, EC 4.3.3.7). Catalysed by 4-hydroxy-tetrahydrodipicolinate synthase: BJB63x_003620.
4. (2S,4S)-4-Hydroxy-2,3,4,5-tetrahydrodipicolinate => 2,3,4,5-Tetrahydrodipicolinate. 2,3,4,5-Tetrahydrodipicolinate + NAD+ + H2O <=> (2S,4S)-4-Hydroxy-2,3,4,5-tetrahydrodipicolinate + NADH + H+ (R04198, EC 1.17.1.8). Catalysed by 4-hydroxy-tetrahydrodipicolinate reductase: BJB63x_001240. Alternatively: 2,3,4,5-Tetrahydrodipicolinate + NADP+ + H2O <=> (2S,4S)-4-Hydroxy-2,3,4,5-tetrahydrodipicolinate + NADPH + H+ (R04199, EC 1.17.1.8). Catalysed by 4-hydroxy-tetrahydrodipicolinate reductase: BJB63x_001240.
5. 2,3,4,5-Tetrahydrodipicolinate => N-Succinyl-2-L-amino-6-oxoheptanedioate. Succinyl-CoA + 2,3,4,5-Tetrahydrodipicolinate + H2O <=> CoA + N-Succinyl-2-L-amino-6-oxoheptanedioate (R04365, EC 2.3.1.117). Catalysed by 2,3,4,5-tetrahydropyridine-2,6-dicarboxylate N-succinyltransferase: BJB63x_012670.
6. N-Succinyl-2-L-amino-6-oxoheptanedioate <=> N-Succinyl-LL-2,6-diaminoheptanedioate. N-Succinyl-LL-2,6-diaminoheptanedioate + 2-Oxoglutarate <=> N-Succinyl-2-L-amino-6-oxoheptanedioate + L-Glutamate (R04475, EC 2.6.1.17). Catalysed by acetylornithine/N-succinyldiaminopimelate aminotransferase: BJB63x_013010.
7. N-Succinyl-LL-2,6-diaminoheptanedioate => LL-2,6-Diaminoheptanedioate. N-Succinyl-LL-2,6-diaminoheptanedioate + H2O <=> Succinate + LL-2,6-Diaminoheptanedioate (R02734, EC 3.5.1.18). Catalysed by succinyl-diaminopimelate desuccinylase: BJB63x_012480.
8. LL-2,6-Diaminoheptanedioate <=> meso-2,6-Diaminoheptanedioate (R02735, EC 5.1.1.7). Catalysed by diaminopimelate epimerase: BJB63x_011930.
9. meso-2,6-Diaminoheptanedioate => L-Lysine. meso-2,6-Diaminoheptanedioate <=> L-Lysine + CO2 (R00451, EC 4.1.1.20). Catalysed by diaminopimelate decarboxylase: BJB63x_011630.

## Further reactions
meso-2,6-Diaminoheptanedioate => UDP-N-acetylmuramoyl-L-alanyl-gamma-D-glutamyl-meso-2,6-diaminopimelate. ATP + UDP-N-acetylmuramoyl-L-alanyl-D-glutamate + meso-2,6-Diaminoheptanedioate <=> ADP + Orthophosphate + UDP-N-acetylmuramoyl-L-alanyl-gamma-D-glutamyl-meso-2,6-diaminopimelate (R02788, EC 6.3.2.13). Catalysed by UDP-N-acetylmuramoyl-L-alanyl-D-glutamate--2,6-diaminopimelate ligase: BJB63x_008540.
UDP-N-acetylmuramoyl-L-alanyl-gamma-D-glutamyl-meso-2,6-diaminopimelate => UDP-N-acetylmuramoyl-L-alanyl-D-glutamyl-6-carboxy-L-lysyl-D-alanyl-D-alanine. ATP + UDP-N-acetylmuramoyl-L-alanyl-gamma-D-glutamyl-meso-2,6-diaminopimelate + D-Alanyl-D-alanine <=> ADP + Orthophosphate + UDP-N-acetylmuramoyl-L-alanyl-D-glutamyl-6-carboxy-L-lysyl-D-alanyl-D-alanine (R04617, EC 6.3.2.10). Catalysed by UDP-N-acetylmuramoyl-tripeptide--D-alanyl-D-alanine ligase: BJB63x_008530.

The pathway described above: Lysine biosynthesis - Bartonella sp. JB63
KEGG pathway barj00300
Class: Metabolism > Amino acid metabolism

## Modules complete in this genome
Lysine biosynthesis, succinyl-DAP pathway, aspartate => lysine (M00016)
